# Biosynthesis of secondary metabolites - Psychrobacter urativorans (part 2 of 2)
KEGG pathway pur01110
Organism: Psychrobacter urativorans (Prokaryotes > Bacteria > other Gammaproteobacteria > Psychrobacter)
Derived from the reference map by orthology, which does not show that the pathway is active here.

Further reactions:
- Anthraniloyl-CoA <=> 2-Methylquinolin-4-ol. Anthraniloyl-CoA + 2 Malonyl-CoA <=> 2-Methylquinolin-4-ol + 3 CO2 + 3 CoA (R12049, EC 2.3.1.-). Catalysed by acyl carrier protein: AOC03_03665.
- Indoleglycerol phosphate <=> Indole. Indoleglycerol phosphate <=> Indole + D-Glyceraldehyde 3-phosphate (R02340, EC 4.2.1.20). Catalysed by tryptophan synthase alpha chain: AOC03_03915; tryptophan synthase beta chain: AOC03_03925.
- L-Methionine <=> S-Adenosyl-L-methionine. Orthophosphate + Diphosphate + S-Adenosyl-L-methionine <=> ATP + L-Methionine + H2O (R00177, EC 2.5.1.6). Catalysed by S-adenosylmethionine synthetase: AOC03_02405.
- L-Serine <=> O-Acetyl-L-serine. L-Serine + Acetyl-CoA <=> O-Acetyl-L-serine + CoA (R00586, EC 2.3.1.30). Catalysed by serine O-acetyltransferase: AOC03_00825.
- L-Arogenate <=> L-Phenylalanine. L-Arogenate <=> L-Phenylalanine + H2O + CO2 (R00691, EC 4.2.1.51). Catalysed by chorismate mutase / prephenate dehydratase: AOC03_00785.
- Cadaverine => N-Hydroxycadaverine. Cadaverine + FADH2 + Oxygen <=> N-Hydroxycadaverine + FAD + H2O (R13598, EC 1.14.13.-). Catalysed by putrescine/cadaverine/1,3-diaminopropane N-hydroxylase: AOC03_12110.
- L-Glutamate + L-Cysteine => gamma-L-Glutamyl-L-cysteine. ATP + L-Glutamate + L-Cysteine <=> ADP + Orthophosphate + gamma-L-Glutamyl-L-cysteine (R00894, EC 6.3.2.2). Catalysed by glutamate---cysteine ligase: AOC03_06625.
- trans,trans-Farnesyl diphosphate <=> di-trans,poly-cis-Undecaprenyl diphosphate. trans,trans-Farnesyl diphosphate + 8 Isopentenyl diphosphate <=> di-trans,poly-cis-Undecaprenyl diphosphate + 8 Diphosphate (R06447, EC 2.5.1.31). Catalysed by undecaprenyl diphosphate synthase: AOC03_10645.
- trans,trans-Farnesyl diphosphate <=> all-trans-Octaprenyl diphosphate. trans,trans-Farnesyl diphosphate + 5 Isopentenyl diphosphate <=> all-trans-Octaprenyl diphosphate + 5 Diphosphate (R09248, EC 2.5.1.90). Catalysed by octaprenyl-diphosphate synthase: AOC03_03325.
- Acyl-carrier protein + Malonyl-CoA <=> Malonyl-[acyl-carrier protein]. Malonyl-CoA + Acyl-carrier protein <=> CoA + Malonyl-[acyl-carrier protein] (R01626, EC 2.3.1.39). Catalysed by [acyl-carrier-protein] S-malonyltransferase: AOC03_03675.
- Acetyl-CoA <=> Malonyl-CoA. ATP + Acetyl-CoA + HCO3- <=> ADP + Orthophosphate + Malonyl-CoA (R00742, EC 6.4.1.2). Catalysed by acetyl-CoA carboxylase, biotin carboxylase subunit: AOC03_00560; acetyl-CoA carboxylase carboxyl transferase subunit alpha: AOC03_07280; acetyl-CoA carboxylase carboxyl transferase subunit beta: AOC03_03910; acetyl-CoA carboxylase biotin carboxyl carrier protein: AOC03_00565.
- Acetaldehyde <=> Acetate. Acetaldehyde + NAD+ + H2O <=> Acetate + NADH + H+ (R00710, EC 1.2.1.3). Catalysed by aldehyde dehydrogenase (NAD+): AOC03_11820; alcohol / (R,R)-butanediol / aldehyde dehydrogenase: AOC03_05590.
- Acetate <=> Acetyl-CoA. ATP + Acetate + CoA <=> AMP + Diphosphate + Acetyl-CoA (R00235, EC 6.2.1.1). Catalysed by acetyl-CoA synthetase: AOC03_07435.
- Propanoyl-CoA + Acetyl-CoA <=> 2-Methylacetoacetyl-CoA. Propanoyl-CoA + Acetyl-CoA <=> CoA + 2-Methylacetoacetyl-CoA (R00927, EC 2.3.1.16). Catalysed by acetyl-CoA acyltransferase: fadA.
- Acetaldehyde <=> Acetate. Acetaldehyde + NADP+ + H2O <=> Acetate + NADPH + H+ (R00711, EC 1.2.1.-). Catalysed by aldehyde dehydrogenase: AOC03_09795.
- Malonyl-CoA <=> Dodecanoyl-[acyl-carrier protein]. Malonyl-CoA + Acetyl-CoA <=> Dodecanoyl-[acyl-carrier protein] (R11671). Catalysed by 3-oxoacyl-[acyl-carrier protein] reductase: fabG (AOC03_03670), AOC03_04885, fabG (AOC03_11270), AOC03_12345; enoyl-[acyl-carrier protein] reductase I: AOC03_00445; [acyl-carrier-protein] S-malonyltransferase: AOC03_03675.
- L-Aspartate <=> Oxaloacetate. L-Aspartate + 2-Oxoglutarate <=> Oxaloacetate + L-Glutamate (R00355, EC 2.6.1.1). Catalysed by aspartate aminotransferase: AOC03_10095.
- Pyruvate <=> Phosphoenolpyruvate. ATP + Pyruvate + H2O <=> AMP + Phosphoenolpyruvate + Orthophosphate (R00199, EC 2.7.9.2). Catalysed by pyruvate, water dikinase: AOC03_11100.
- Pyruvate <=> Acetyl-CoA. Pyruvate + CoA + NAD+ <=> Acetyl-CoA + CO2 + NADH + H+ (R00209, EC 1.2.1.104). Catalysed by pyruvate dehydrogenase E1 component: aceE (AOC03_11185); dihydrolipoyl dehydrogenase: AOC03_06975, AOC03_10330; pyruvate dehydrogenase E2 component (dihydrolipoyllysine-residue acetyltransferase): AOC03_11190.
- Dopamine <=> 3,4-Dihydroxyphenylacetaldehyde. Dopamine + H2O + Oxygen <=> 3,4-Dihydroxyphenylacetaldehyde + Ammonia + Hydrogen peroxide (R04300, EC 1.4.3.4). Catalysed by monoamine oxidase: AOC03_01935, AOC03_01950.
- L-Tyrosine <=> 3-(4-Hydroxyphenyl)pyruvate. L-Tyrosine + 2-Oxoglutarate <=> 3-(4-Hydroxyphenyl)pyruvate + L-Glutamate (R00734, EC 2.6.1.1, 2.6.1.57, 2.6.1.9). Catalysed by aspartate aminotransferase: AOC03_10095; histidinol-phosphate aminotransferase: AOC03_00790, AOC03_05025; aromatic-amino-acid transaminase: AOC03_11365.
- Dimethylallyl diphosphate <=> tRNA containing 6-isopentenyladenosine. Dimethylallyl diphosphate + tRNA adenine <=> Diphosphate + tRNA containing 6-isopentenyladenosine (R01122, EC 2.5.1.75). Catalysed by tRNA dimethylallyltransferase: AOC03_00125.
- Dimethylallyl diphosphate <=> 1-Hydroxy-2-methyl-2-butenyl 4-diphosphate. Dimethylallyl diphosphate + 2 Oxidized ferredoxin + H2O <=> 1-Hydroxy-2-methyl-2-butenyl 4-diphosphate + 2 Reduced ferredoxin + 2 H+ (R08210, EC 1.17.7.4). Catalysed by 4-hydroxy-3-methylbut-2-en-1-yl diphosphate reductase: ispH.
- Menaquinone <=> Menaquinol. Menaquinone + H+ + NADH <=> Menaquinol + NAD+ (R02964, EC 1.6.5.2). Catalysed by NAD(P)H dehydrogenase (quinone): AOC03_01960.
- Phylloquinol <=> Phylloquinone. Phylloquinone + NADH + H+ <=> Phylloquinol + NAD+ (R03816, EC 1.6.5.2). Catalysed by NAD(P)H dehydrogenase (quinone): AOC03_01960.
- Diacetyl <=> (S)-Acetoin. Diacetyl + NADH + H+ <=> (S)-Acetoin + NAD+ (R09078, EC 1.1.1.304). Catalysed by meso-butanediol dehydrogenase / (S,S)-butanediol dehydrogenase / diacetyl reductase: AOC03_06025.
- L-Valine <=> 3-Methyl-2-oxobutanoic acid. L-Valine + Pyruvate <=> 3-Methyl-2-oxobutanoic acid + L-Alanine (R01215, EC 2.6.1.66). Catalysed by valine--pyruvate aminotransferase: AOC03_06270; alanine-synthesizing transaminase: AOC03_02800.
- 2-Oxoglutarate <=> Succinyl-CoA. 2-Oxoglutarate + CoA + NAD+ <=> Succinyl-CoA + CO2 + NADH + H+ (R08549, EC 1.2.1.105). Catalysed by 2-oxoglutarate dehydrogenase E1 component: AOC03_06965; dihydrolipoyl dehydrogenase: AOC03_06975, AOC03_10330; 2-oxoglutarate dehydrogenase E2 component (dihydrolipoamide succinyltransferase): AOC03_06970.
- L-Glutamate <=> L-Glutamyl 5-phosphate. ATP + L-Glutamate <=> ADP + L-Glutamyl 5-phosphate (R00239, EC 2.7.2.11). Catalysed by glutamate 5-kinase: AOC03_10790.
- L-Glutamate <=> N-Acetyl-L-glutamate. Acetyl-CoA + L-Glutamate <=> CoA + N-Acetyl-L-glutamate (R00259, EC 2.3.1.1). Catalysed by glutamate N-acetyltransferase / amino-acid N-acetyltransferase: argJ (AOC03_00735); amino-acid N-acetyltransferase: AOC03_06010.
- N-Acetyl-L-glutamate <=> N-Acetyl-L-glutamate 5-phosphate. ATP + N-Acetyl-L-glutamate <=> ADP + N-Acetyl-L-glutamate 5-phosphate (R02649, EC 2.7.2.8). Catalysed by acetylglutamate kinase: AOC03_03375.
- Uroporphyrinogen I <=> Coproporphyrinogen I. Uroporphyrinogen I <=> Coproporphyrinogen I + 4 CO2 (R04972, EC 4.1.1.37). Catalysed by uroporphyrinogen decarboxylase: AOC03_10795.
- 3-Phospho-D-glycerate <=> 3-Phospho-D-glyceroyl phosphate. ATP + 3-Phospho-D-glycerate <=> ADP + 3-Phospho-D-glyceroyl phosphate (R01512, EC 2.7.2.3). Catalysed by phosphoglycerate kinase: AOC03_02855.
- 3-Phospho-D-glycerate <=> 3-Phosphonooxypyruvate. 3-Phospho-D-glycerate + NAD+ <=> 3-Phosphonooxypyruvate + NADH + H+ (R01513, EC 1.1.1.95). Catalysed by D-3-phosphoglycerate dehydrogenase / 2-oxoglutarate reductase: AOC03_08475.
- L-Serine <=> Pyruvate. L-Serine <=> Pyruvate + Ammonia (R00220, EC 4.3.1.17, 4.3.1.19). Catalysed by L-serine dehydratase: AOC03_00745; threonine dehydratase: AOC03_00270.
- L-Serine <=> O-Phospho-L-serine. O-Phospho-L-serine + H2O <=> L-Serine + Orthophosphate (R00582, EC 3.1.3.3). Catalysed by phosphoserine phosphatase: AOC03_04805; phosphoserine / homoserine phosphotransferase: AOC03_01510.
- O-Phospho-L-serine <=> 3-Phosphonooxypyruvate. O-Phospho-L-serine + 2-Oxoglutarate <=> 3-Phosphonooxypyruvate + L-Glutamate (R04173, EC 2.6.1.52). Catalysed by phosphoserine aminotransferase: AOC03_00410.
- L-Cystathionine <=> L-Homocysteine. L-Cystathionine + H2O <=> L-Homocysteine + Ammonia + Pyruvate (R01286, EC 4.4.1.13). Catalysed by cysteine-S-conjugate beta-lyase: AOC03_06495.
- L-Homocysteine <=> L-Methionine. 5-Methyltetrahydrofolate + L-Homocysteine <=> Tetrahydrofolate + L-Methionine (R00946, EC 2.1.1.13). Catalysed by 5-methyltetrahydrofolate--homocysteine methyltransferase: AOC03_08690.
- 2-(2'-Methylthio)ethylmalic acid <=> 3-(2'-Methylthio)ethylmalic acid (R08620, EC 4.2.1.170). Catalysed by 3-isopropylmalate/(R)-2-methylmalate dehydratase large subunit: AOC03_02625.
- 2-Oxo-5-methylthiopentanoic acid <=> Homomethionine. 2-Oxo-5-methylthiopentanoic acid + L-Amino acid <=> Homomethionine + 2-Oxo acid (R08622, EC 2.6.1.-). Catalysed by branched-chain amino acid aminotransferase: AOC03_00630.
- L-Homocysteine <=> L-Methionine. 5-Methyltetrahydropteroyltri-L-glutamate + L-Homocysteine <=> Tetrahydropteroyltri-L-glutamate + L-Methionine (R04405, EC 2.1.1.14). Catalysed by 5-methyltetrahydropteroyltriglutamate--homocysteine methyltransferase: AOC03_09125.
- D-Glycerate <=> 2-Phospho-D-glycerate. D-Glycerate + ATP <=> 2-Phospho-D-glycerate + ADP (R08572, EC 2.7.1.165). Catalysed by glycerate 2-kinase: AOC03_11360.
- 2-Phospho-D-glycerate <=> Phosphoenolpyruvate. 2-Phospho-D-glycerate <=> Phosphoenolpyruvate + H2O (R00658, EC 4.2.1.11). Catalysed by enolase 1/2/3: eno (AOC03_09660).
- 2-Phospho-D-glycerate <=> 3-Phospho-D-glycerate (R01518, EC 5.4.2.12). Catalysed by 2,3-bisphosphoglycerate-independent phosphoglycerate mutase: AOC03_02895.
- Ammonia <=> Carbamoyl phosphate. ATP + Ammonia + HCO3- <=> ADP + Carbamoyl phosphate + H2O (R00150, EC 2.7.2.2). Catalysed by carbamate kinase: AOC03_11550.
- Ammonia <=> L-Glutamine. L-Glutamine + H2O <=> L-Glutamate + Ammonia (R00256, EC 3.5.1.2, 6.3.5.5). Catalysed by glutaminase: AOC03_01210; carbamoyl-phosphate synthase large subunit: carB; carbamoyl-phosphate synthase small subunit: AOC03_02455.
- L-Proline <=> (S)-1-Pyrroline-5-carboxylate. L-Proline + NAD+ <=> (S)-1-Pyrroline-5-carboxylate + NADH + H+ (R01248, EC 1.5.1.2). Catalysed by pyrroline-5-carboxylate reductase: AOC03_07290.
- L-Proline <=> (S)-1-Pyrroline-5-carboxylate. L-Proline + NADP+ <=> (S)-1-Pyrroline-5-carboxylate + NADPH + H+ (R01251, EC 1.5.1.2). Catalysed by pyrroline-5-carboxylate reductase: AOC03_07290.
- L-Proline <=> (S)-1-Pyrroline-5-carboxylate. L-Proline + Quinone <=> (S)-1-Pyrroline-5-carboxylate + Hydroquinone (R01253, EC 1.5.5.2). Catalysed by RHH-type transcriptional regulator, proline utilization regulon repressor / proline dehydrogenase / delta 1-pyrroline-5-carboxylate dehydrogenase: AOC03_01900.
- ATP + Glycerol <=> ADP + sn-Glycerol 3-phosphate (R00847, EC 2.7.1.30). Catalysed by glycerol kinase: glpK (AOC03_11135).
- Links D-Glyceraldehyde and D-Glycerate. D-Glyceraldehyde + NAD+ + H2O <=> D-Glycerate + NADH + H+ (R01752, EC 1.2.1.3). Catalysed by aldehyde dehydrogenase (NAD+): AOC03_11820.
- CDP-diacylglycerol <=> Phosphatidylserine. CDP-diacylglycerol + L-Serine <=> CMP + Phosphatidylserine (R01800, EC 2.7.8.8). Catalysed by CDP-diacylglycerol---serine O-phosphatidyltransferase: AOC03_03490.
- Phosphatidylserine <=> Phosphatidylethanolamine. Phosphatidylserine <=> Phosphatidylethanolamine + CO2 (R02055, EC 4.1.1.65). Catalysed by phosphatidylserine decarboxylase: AOC03_05145.
- Phosphatidate <=> CDP-diacylglycerol. CTP + Phosphatidate <=> Diphosphate + CDP-diacylglycerol (R01799, EC 2.7.7.41). Catalysed by phosphatidate cytidylyltransferase: AOC03_09285, AOC03_10650.
- 1,2-Diacyl-sn-glycerol <=> Phosphatidate. ATP + 1,2-Diacyl-sn-glycerol <=> ADP + Phosphatidate (R02240, EC 2.7.1.107). Catalysed by diacylglycerol kinase (ATP): AOC03_05170.
- Links Triacylglycerol and 1,2-Diacyl-sn-glycerol. Triacylglycerol + CoA <=> 1,2-Diacyl-sn-glycerol + Acyl-CoA (R02251, EC 2.3.1.20). Catalysed by wax synthase / diacylglycerol O-acyltransferase: AOC03_07680.
- Phosphatidylcholine <=> (9Z,12Z,15Z)-Octadecatrienoic acid. Phosphatidylcholine + H2O <=> 1-Acyl-sn-glycero-3-phosphocholine + (9Z,12Z,15Z)-Octadecatrienoic acid (R07859, EC 3.1.1.4). Catalysed by phospholipase A1/A2: AOC03_07765.
- Phosphatidylcholine <=> (9Z,12Z,15Z)-Octadecatrienoic acid. Phosphatidylcholine + H2O <=> 2-Acyl-sn-glycero-3-phosphocholine + (9Z,12Z,15Z)-Octadecatrienoic acid (R07860, EC 3.1.1.32). Catalysed by phospholipase A1/A2: AOC03_07765.
- ADP <=> ATP. ATP + NDP <=> ADP + Nucleoside triphosphate (R00331, EC 2.7.4.6). Catalysed by nucleoside-diphosphate kinase: AOC03_02310.
- L-Glutamate 5-semialdehyde <=> L-Glutamyl 5-phosphate. L-Glutamate 5-semialdehyde + Orthophosphate + NADP+ <=> L-Glutamyl 5-phosphate + NADPH + H+ (R03313, EC 1.2.1.41). Catalysed by glutamate-5-semialdehyde dehydrogenase: AOC03_08075.
- N-Acetyl-L-glutamate 5-semialdehyde <=> N-Acetyl-L-glutamate 5-phosphate. N-Acetyl-L-glutamate 5-semialdehyde + Orthophosphate + NADP+ <=> N-Acetyl-L-glutamate 5-phosphate + NADPH + H+ (R03443, EC 1.2.1.38). Catalysed by N-acetyl-gamma-glutamyl-phosphate reductase: AOC03_10800.
- L-Ornithine <=> Putrescine. L-Ornithine <=> Putrescine + CO2 (R00670, EC 4.1.1.17). Catalysed by ornithine decarboxylase: AOC03_06595.
- sn-Glycerol 3-phosphate <=> 1-Acyl-sn-glycerol 3-phosphate. sn-Glycerol 3-phosphate + Acyl-CoA <=> 1-Acyl-sn-glycerol 3-phosphate + CoA (R00851, EC 2.3.1.15). Catalysed by glycerol-3-phosphate O-acyltransferase: AOC03_07130.
- D-Ribulose 5-phosphate <=> D-Xylulose 5-phosphate (R01529, EC 5.1.3.1). Catalysed by ribulose-phosphate 3-epimerase: AOC03_04055.
- 2-Polyprenyl-6-methoxyphenol <=> 2-Polyprenyl-6-methoxy-1,4-benzoquinone. 2-Polyprenyl-6-methoxyphenol + Oxygen <=> 2-Polyprenyl-6-methoxy-1,4-benzoquinone + H2O (R08773, EC 1.14.13.-). Catalysed by 2-octaprenyl-6-methoxyphenol hydroxylase: AOC03_03215.
- 2-Polyprenyl-6-methoxy-1,4-benzoquinone <=> 2-Polyprenyl-3-methyl-6-methoxy-1,4-benzoquinone. 2-Polyprenyl-6-methoxy-1,4-benzoquinone + S-Adenosyl-L-methionine <=> 2-Polyprenyl-3-methyl-6-methoxy-1,4-benzoquinone + S-Adenosyl-L-homocysteine (R08774). Catalysed by demethylmenaquinone methyltransferase / 2-methoxy-6-polyprenyl-1,4-benzoquinol methylase: AOC03_02820.
- 2-Polyprenyl-3-methyl-6-methoxy-1,4-benzoquinone <=> 2-Polyprenyl-3-methyl-5-hydroxy-6-methoxy-1,4-benzoquinone. 2-Polyprenyl-3-methyl-6-methoxy-1,4-benzoquinone + Reduced acceptor + Oxygen <=> 2-Polyprenyl-3-methyl-5-hydroxy-6-methoxy-1,4-benzoquinone + Acceptor + H2O (R08775, EC 1.14.13.-). Catalysed by 3-demethoxyubiquinol 3-hydroxylase: AOC03_10750.
- D-Fructose 1,6-bisphosphate <=> Glycerone phosphate + D-Glyceraldehyde 3-phosphate (R01068, EC 4.1.2.13). Catalysed by fructose-bisphosphate aldolase, class I: AOC03_06870; fructose-bisphosphate aldolase, class II: AOC03_02845.
- D-Glyceraldehyde 3-phosphate <=> Glycerone phosphate (R01015, EC 5.3.1.1). Catalysed by triosephosphate isomerase (TIM): AOC03_06760.
- D-Glyceraldehyde 3-phosphate <=> 3-Phospho-D-glyceroyl phosphate. D-Glyceraldehyde 3-phosphate + Orthophosphate + NAD+ <=> 3-Phospho-D-glyceroyl phosphate + NADH + H+ (R01061, EC 1.2.1.12). Catalysed by glyceraldehyde 3-phosphate dehydrogenase (phosphorylating): AOC03_09805, AOC03_10780.
- D-Glyceraldehyde 3-phosphate + D-Fructose 6-phosphate <=> D-Erythrose 4-phosphate + D-Xylulose 5-phosphate. D-Fructose 6-phosphate + D-Glyceraldehyde 3-phosphate <=> D-Erythrose 4-phosphate + D-Xylulose 5-phosphate (R01067, EC 2.2.1.1). Catalysed by transketolase: AOC03_09765.
- D-Glyceraldehyde 3-phosphate + Sedoheptulose 7-phosphate <=> D-Xylulose 5-phosphate + D-Ribose 5-phosphate. Sedoheptulose 7-phosphate + D-Glyceraldehyde 3-phosphate <=> D-Ribose 5-phosphate + D-Xylulose 5-phosphate (R01641, EC 2.2.1.1). Catalysed by transketolase: AOC03_09765.
- D-Ribose 5-phosphate <=> 5-Phospho-alpha-D-ribose 1-diphosphate. ATP + D-Ribose 5-phosphate <=> AMP + 5-Phospho-alpha-D-ribose 1-diphosphate (R01049, EC 2.7.6.1). Catalysed by ribose-phosphate pyrophosphokinase: AOC03_07340.
- D-Ribose 5-phosphate <=> D-Ribulose 5-phosphate (R01056, EC 5.3.1.6). Catalysed by ribose 5-phosphate isomerase A: AOC03_00275.
- D-Glyceraldehyde 3-phosphate + Sedoheptulose 7-phosphate <=> D-Erythrose 4-phosphate + D-Fructose 6-phosphate. Sedoheptulose 7-phosphate + D-Glyceraldehyde 3-phosphate <=> D-Erythrose 4-phosphate + D-Fructose 6-phosphate (R08575, EC 2.2.1.2). Catalysed by transaldolase: AOC03_00780.
- D-Fructose 6-phosphate <=> D-Fructose 1,6-bisphosphate. D-Fructose 1,6-bisphosphate + H2O <=> D-Fructose 6-phosphate + Orthophosphate (R00762, EC 3.1.3.11). Catalysed by fructose-1,6-bisphosphatase I: AOC03_03600.
- 2-Oxoadipate <=> Glutaryl-CoA. 2-Oxoadipate + CoA + NAD+ <=> Glutaryl-CoA + CO2 + NADH + H+ (R01933, EC 1.2.1.-). Catalysed by dihydrolipoyl dehydrogenase: AOC03_06975, AOC03_10330; 2-oxoglutarate dehydrogenase E2 component (dihydrolipoamide succinyltransferase): AOC03_06970.
- Indole <=> L-Tryptophan. L-Serine + Indole <=> L-Tryptophan + H2O (R00674, EC 4.2.1.20). Catalysed by tryptophan synthase alpha chain: AOC03_03915; tryptophan synthase beta chain: AOC03_03925.
- meso-2,6-Diaminoheptanedioate <=> L-2-Amino-6-oxoheptanedioate. meso-2,6-Diaminoheptanedioate + NADP+ + H2O <=> L-2-Amino-6-oxoheptanedioate + Ammonia + NADPH + H+ (R02755, EC 1.4.1.16). Catalysed by diaminopimelate dehydrogenase: AOC03_01195.
- Prephenate <=> 3-(4-Hydroxyphenyl)pyruvate. Prephenate + NAD+ <=> 3-(4-Hydroxyphenyl)pyruvate + CO2 + NADH + H+ (R01728, EC 1.3.1.12). Catalysed by cyclohexadieny/prephenate dehydrogenase / 3-phosphoshikimate 1-carboxyvinyltransferase: AOC03_00795.
- Isocitrate <=> Oxalosuccinate. Isocitrate + NADP+ <=> Oxalosuccinate + NADPH + H+ (R01899, EC 1.1.1.42). Catalysed by isocitrate dehydrogenase: AOC03_08040, AOC03_08045.
- Oxalosuccinate <=> 2-Oxoglutarate. Oxalosuccinate <=> 2-Oxoglutarate + CO2 (R00268, EC 1.1.1.42). Catalysed by isocitrate dehydrogenase: AOC03_08040, AOC03_08045.
- (S)-Malate <=> Fumarate. (S)-Malate <=> Fumarate + H2O (R01082, EC 4.2.1.2). Catalysed by fumarate hydratase, class II: AOC03_09560.
- D-Glucose 1-phosphate <=> alpha-D-Glucose 6-phosphate (R00959, EC 5.4.2.2). Catalysed by phosphomannomutase / phosphoglucomutase: AOC03_03370.
- alpha-D-Glucose 6-phosphate <=> beta-D-Glucose 6-phosphate (R02739, EC 5.3.1.9). Catalysed by glucose-6-phosphate isomerase: AOC03_07000.
- alpha-D-Glucose 6-phosphate <=> beta-D-Fructose 6-phosphate (R02740, EC 5.3.1.9). Catalysed by glucose-6-phosphate isomerase: AOC03_07000.
- alpha-D-Glucose 6-phosphate <=> D-Fructose 6-phosphate (R13199, EC 5.3.1.9). Catalysed by glucose-6-phosphate isomerase: AOC03_07000.
- D-Glucose 1-phosphate <=> D-Glucose 6-phosphate (R08639, EC 5.4.2.2). Catalysed by phosphomannomutase / phosphoglucomutase: AOC03_03370.
- D-Glucose 6-phosphate <=> D-Fructose 6-phosphate (R00771, EC 5.3.1.9). Catalysed by glucose-6-phosphate isomerase: AOC03_07000.
- 1D-myo-Inositol 3-phosphate <=> myo-Inositol. 1D-myo-Inositol 3-phosphate + H2O <=> myo-Inositol + Orthophosphate (R01187, EC 3.1.3.25). Catalysed by myo-inositol-1(or 4)-monophosphatase: AOC03_07675.
- L-Homoserine <=> O-Succinyl-L-homoserine. Succinyl-CoA + L-Homoserine <=> CoA + O-Succinyl-L-homoserine (R01777, EC 2.3.1.46). Catalysed by homoserine O-acetyltransferase/O-succinyltransferase: AOC03_08500.
- Succinate <=> Succinyl-CoA. ATP + Succinate + CoA <=> ADP + Orthophosphate + Succinyl-CoA (R00405, EC 6.2.1.5). Catalysed by succinyl-CoA synthetase alpha subunit: AOC03_06985; succinyl-CoA synthetase beta subunit: sucC (AOC03_06980).
- Succinate <=> Fumarate. Quinone + Succinate <=> Hydroquinone + Fumarate (R02164, EC 1.3.5.1). Catalysed by succinate dehydrogenase flavoprotein subunit: AOC03_06955; succinate dehydrogenase iron-sulfur subunit: sdhB (AOC03_06960); succinate dehydrogenase cytochrome b subunit: AOC03_06945; succinate dehydrogenase membrane anchor subunit: AOC03_06950.
- Succinate <=> Succinyl-CoA. Succinyl-CoA + Acetate <=> Acetyl-CoA + Succinate (R10343, EC 2.8.3.18). Catalysed by succinyl-CoA:acetate CoA-transferase: AOC03_07445.
- L-Threonine <=> 2-Oxobutanoate. L-Threonine <=> 2-Oxobutanoate + Ammonia (R00996, EC 4.3.1.19). Catalysed by threonine dehydratase: AOC03_00270.
- Fe-coproporphyrin III <=> Coproporphyrin III. Fe-coproporphyrin III + 2 H+ <=> Coproporphyrin III + Fe2+ (R11329, EC 4.99.1.9). Catalysed by protoporphyrin/coproporphyrin ferrochelatase: hemH.
- Aminofructose 6-phosphate <=> Iminoerythrose 4-phosphate. Aminofructose 6-phosphate + D-Ribose 5-phosphate <=> Iminoerythrose 4-phosphate + Sedoheptulose 7-phosphate (R06590, EC 2.2.1.1). Catalysed by transketolase: AOC03_09765.
- AMP <=> ADP. ATP + AMP <=> 2 ADP (R00127, EC 2.7.4.3). Catalysed by adenylate kinase: AOC03_02975.
- IMP <=> 1-(5'-Phosphoribosyl)-5-formamido-4-imidazolecarboxamide. IMP + H2O <=> 1-(5'-Phosphoribosyl)-5-formamido-4-imidazolecarboxamide (R01127, EC 3.5.4.10). Catalysed by phosphoribosylaminoimidazolecarboxamide formyltransferase / IMP cyclohydrolase: purH (AOC03_10945).
- IMP <=> Xanthosine 5'-phosphate. IMP + NAD+ + H2O <=> Xanthosine 5'-phosphate + NADH + H+ (R01130, EC 1.1.1.205). Catalysed by IMP dehydrogenase: AOC03_11770.
- Xanthosine 5'-phosphate <=> Xanthine. Xanthosine 5'-phosphate + Diphosphate <=> Xanthine + 5-Phospho-alpha-D-ribose 1-diphosphate (R02142, EC 2.4.2.8). Catalysed by hypoxanthine phosphoribosyltransferase: AOC03_01090.
- Xanthosine 5'-phosphate <=> Xanthosine. Xanthosine 5'-phosphate + H2O <=> Xanthosine + Orthophosphate (R02719, EC 3.1.3.5). Catalysed by 5'-nucleotidase: AOC03_05325; 5'/3'-nucleotidase: AOC03_02250.
- Xanthosine <=> Xanthine. Xanthosine + Orthophosphate <=> Xanthine + alpha-D-Ribose 1-phosphate (R02297, EC 2.4.2.1). Catalysed by purine/pyrimidine-nucleoside phosphorylase: AOC03_02430, AOC03_06730.
- L-Asparagine <=> L-Aspartate. L-Asparagine + H2O <=> L-Aspartate + Ammonia (R00485, EC 3.5.1.1). Catalysed by L-asparaginase: AOC03_02590.
- Sulfate <=> Adenylyl sulfate. ATP + Sulfate <=> Diphosphate + Adenylyl sulfate (R00529, EC 2.7.7.4). Catalysed by sulfate adenylyltransferase: sat (AOC03_01740).
- N-Acetylornithine <=> L-Ornithine. N-Acetylornithine + H2O <=> Acetate + L-Ornithine (R00669, EC 3.5.1.16). Catalysed by acetylornithine deacetylase: AOC03_04345.
- Ethanol <=> Acetaldehyde. Ethanol + NAD+ <=> Acetaldehyde + NADH + H+ (R00754, EC 1.1.1.1). Catalysed by S-(hydroxymethyl)glutathione dehydrogenase / alcohol dehydrogenase: AOC03_09360; alcohol dehydrogenase, propanol-preferring: AOC03_09790; alcohol / (R,R)-butanediol / aldehyde dehydrogenase: AOC03_05590.
- 5-Phosphoribosylamine <=> 5-Phospho-alpha-D-ribose 1-diphosphate. 5-Phosphoribosylamine + Diphosphate + L-Glutamate <=> L-Glutamine + 5-Phospho-alpha-D-ribose 1-diphosphate + H2O (R01072, EC 2.4.2.14). Catalysed by amidophosphoribosyltransferase: AOC03_02095.
- L-Leucine <=> 4-Methyl-2-oxopentanoate. L-Leucine + 2-Oxoglutarate <=> 4-Methyl-2-oxopentanoate + L-Glutamate (R01090, EC 2.6.1.42). Catalysed by branched-chain amino acid aminotransferase: AOC03_00630.
- (S)-3-Hydroxybutanoyl-CoA <=> Acetoacetyl-CoA. (S)-3-Hydroxybutanoyl-CoA + NAD+ <=> Acetoacetyl-CoA + NADH + H+ (R01975, EC 1.1.1.35). Catalysed by 3-hydroxyacyl-CoA dehydrogenase / enoyl-CoA hydratase / 3-hydroxybutyryl-CoA epimerase / enoyl-CoA isomerase: fadB (AOC03_05160).
- N-Acetylornithine <=> N-Acetyl-L-glutamate 5-semialdehyde. N-Acetylornithine + 2-Oxoglutarate <=> N-Acetyl-L-glutamate 5-semialdehyde + L-Glutamate (R02283, EC 2.6.1.11). Catalysed by acetylornithine/N-succinyldiaminopimelate aminotransferase: AOC03_01805.
- Long-chain aldehyde <=> Long-chain acyl-CoA. Long-chain aldehyde + CoA + NADP+ <=> Long-chain acyl-CoA + NADPH + H+ (R02620, EC 1.2.1.-). Catalysed by fatty acyl-CoA reductase: AOC03_02210.
- Long-chain alcohol <=> Wax ester. Long-chain acyl-CoA + Long-chain alcohol <=> CoA + Wax ester (R13459, EC 2.3.1.75). Catalysed by wax synthase / diacylglycerol O-acyltransferase: AOC03_07680.
- (R,R)-Butane-2,3-diol <=> (R)-Acetoin. (R,R)-Butane-2,3-diol + NAD+ <=> (R)-Acetoin + NADH + H+ (R02946, EC 1.1.1.4). Catalysed by alcohol / (R,R)-butanediol / aldehyde dehydrogenase: AOC03_05590.
- (S)-3-Hydroxybutanoyl-CoA <=> Crotonoyl-CoA. (S)-3-Hydroxybutanoyl-CoA <=> Crotonoyl-CoA + H2O (R03026, EC 4.2.1.17). Catalysed by 3-hydroxyacyl-CoA dehydrogenase / enoyl-CoA hydratase / 3-hydroxybutyryl-CoA epimerase / enoyl-CoA isomerase: fadB.
- (S,S)-Butane-2,3-diol <=> (S)-Acetoin. (S,S)-Butane-2,3-diol + NAD+ <=> (S)-Acetoin + NADH + H+ (R03707, EC 1.1.1.76). Catalysed by meso-butanediol dehydrogenase / (S,S)-butanediol dehydrogenase / diacetyl reductase: AOC03_06025.
- 5-Phosphoribosylamine <=> 5'-Phosphoribosylglycinamide. ATP + 5-Phosphoribosylamine + Glycine <=> ADP + Orthophosphate + 5'-Phosphoribosylglycinamide (R04144, EC 6.3.4.13). Catalysed by phosphoribosylamine---glycine ligase: AOC03_01790.
- 5'-Phosphoribosylglycinamide <=> 5'-Phosphoribosyl-N-formylglycinamide. 10-Formyltetrahydrofolate + 5'-Phosphoribosylglycinamide <=> Tetrahydrofolate + 5'-Phosphoribosyl-N-formylglycinamide (R04325, EC 2.1.2.2). Catalysed by phosphoribosylglycinamide formyltransferase 1: AOC03_09725.
- 5'-Phosphoribosyl-N-formylglycinamide <=> 2-(Formamido)-N1-(5'-phosphoribosyl)acetamidine. ATP + 5'-Phosphoribosyl-N-formylglycinamide + L-Glutamine + H2O <=> ADP + Orthophosphate + 2-(Formamido)-N1-(5'-phosphoribosyl)acetamidine + L-Glutamate (R04463, EC 6.3.5.3). Catalysed by phosphoribosylformylglycinamidine synthase: AOC03_07470.
- 2-(Formamido)-N1-(5'-phosphoribosyl)acetamidine <=> Aminoimidazole ribotide. ATP + 2-(Formamido)-N1-(5'-phosphoribosyl)acetamidine <=> ADP + Orthophosphate + Aminoimidazole ribotide (R04208, EC 6.3.3.1). Catalysed by phosphoribosylformylglycinamidine cyclo-ligase: AOC03_09730.
- Aminoimidazole ribotide <=> 5-Carboxyamino-1-(5-phospho-D-ribosyl)imidazole. ATP + Aminoimidazole ribotide + HCO3- <=> ADP + Orthophosphate + 5-Carboxyamino-1-(5-phospho-D-ribosyl)imidazole (R07404, EC 6.3.4.18). Catalysed by 5-(carboxyamino)imidazole ribonucleotide synthase: AOC03_07975.
- 5-Carboxyamino-1-(5-phospho-D-ribosyl)imidazole <=> 1-(5-Phospho-D-ribosyl)-5-amino-4-imidazolecarboxylate (R07405, EC 5.4.99.18). Catalysed by 5-(carboxyamino)imidazole ribonucleotide mutase: AOC03_07980.
- 1-(5-Phospho-D-ribosyl)-5-amino-4-imidazolecarboxylate <=> 1-(5'-Phosphoribosyl)-5-amino-4-(N-succinocarboxamide)-imidazole. ATP + 1-(5-Phospho-D-ribosyl)-5-amino-4-imidazolecarboxylate + L-Aspartate <=> ADP + Orthophosphate + 1-(5'-Phosphoribosyl)-5-amino-4-(N-succinocarboxamide)-imidazole (R04591, EC 6.3.2.6). Catalysed by phosphoribosylaminoimidazole-succinocarboxamide synthase: AOC03_07220.
- 1-(5'-Phosphoribosyl)-5-amino-4-(N-succinocarboxamide)-imidazole <=> 1-(5'-Phosphoribosyl)-5-amino-4-imidazolecarboxamide. 1-(5'-Phosphoribosyl)-5-amino-4-(N-succinocarboxamide)-imidazole <=> Fumarate + 1-(5'-Phosphoribosyl)-5-amino-4-imidazolecarboxamide (R04559, EC 4.3.2.2). Catalysed by adenylosuccinate lyase: AOC03_00470.
- 1-(5'-Phosphoribosyl)-5-amino-4-imidazolecarboxamide <=> 1-(5'-Phosphoribosyl)-5-formamido-4-imidazolecarboxamide. 10-Formyltetrahydrofolate + 1-(5'-Phosphoribosyl)-5-amino-4-imidazolecarboxamide <=> Tetrahydrofolate + 1-(5'-Phosphoribosyl)-5-formamido-4-imidazolecarboxamide (R04560, EC 2.1.2.3). Catalysed by phosphoribosylaminoimidazolecarboxamide formyltransferase / IMP cyclohydrolase: purH.
- (2S,3S)-3-Hydroxy-2-methylbutanoyl-CoA <=> 2-Methylacetoacetyl-CoA. (2S,3S)-3-Hydroxy-2-methylbutanoyl-CoA + NAD+ <=> 2-Methylacetoacetyl-CoA + NADH + H+ (R04203, EC 1.1.1.35). Catalysed by 3-hydroxyacyl-CoA dehydrogenase / enoyl-CoA hydratase / 3-hydroxybutyryl-CoA epimerase / enoyl-CoA isomerase: fadB.
- (2S,3S)-3-Hydroxy-2-methylbutanoyl-CoA <=> 2-Methylbut-2-enoyl-CoA. (2S,3S)-3-Hydroxy-2-methylbutanoyl-CoA <=> 2-Methylbut-2-enoyl-CoA + H2O (R04204, EC 4.2.1.17). Catalysed by 3-hydroxyacyl-CoA dehydrogenase / enoyl-CoA hydratase / 3-hydroxybutyryl-CoA epimerase / enoyl-CoA isomerase: fadB.
- 2-Octaprenyl-6-methoxy-1,4-benzoquinone <=> 2-Octaprenyl-3-methyl-6-methoxy-1,4-benzoquinone. 2-Octaprenyl-6-methoxy-1,4-benzoquinone + S-Adenosyl-L-methionine <=> 2-Octaprenyl-3-methyl-6-methoxy-1,4-benzoquinone + S-Adenosyl-L-homocysteine (R04990). Catalysed by demethylmenaquinone methyltransferase / 2-methoxy-6-polyprenyl-1,4-benzoquinol methylase: AOC03_02820.
- 2-Octaprenyl-3-methyl-5-hydroxy-6-methoxy-1,4-benzoquinone <=> Ubiquinone-8. 2-Octaprenyl-3-methyl-5-hydroxy-6-methoxy-1,4-benzoquinone + S-Adenosyl-L-methionine <=> Ubiquinone-8 + S-Adenosyl-L-homocysteine (R05614, EC 2.1.1.64). Catalysed by 2-polyprenyl-6-hydroxyphenyl methylase / 3-demethylubiquinone-9 3-methyltransferase: AOC03_07060.
- meso-2,3-Butanediol <=> (R)-Acetoin. meso-2,3-Butanediol + NAD+ <=> (R)-Acetoin + NADH + H+ (R10505, EC 1.1.1.-). Catalysed by meso-butanediol dehydrogenase / (S,S)-butanediol dehydrogenase / diacetyl reductase: AOC03_06025.
- UDP-glucose <=> D-Glucose 1-phosphate. UTP + D-Glucose 1-phosphate <=> Diphosphate + UDP-glucose (R00289, EC 2.7.7.9). Catalysed by UTP--glucose-1-phosphate uridylyltransferase: AOC03_06995.
- Enzyme N6-(dihydrolipoyl)lysine + NAD+ <=> Enzyme N6-(lipoyl)lysine + NADH + H+ (R07618, EC 1.8.1.4). Catalysed by dihydrolipoyl dehydrogenase: AOC03_06975, AOC03_10330.

Modules complete in this genome:
- Valine/isoleucine biosynthesis, pyruvate => valine / 2-oxobutanoate => isoleucine (M00019)
- Shikimate pathway, phosphoenolpyruvate + erythrose-4P => chorismate (M00022)
- Tryptophan biosynthesis, chorismate => tryptophan (M00023)
- Phenylalanine biosynthesis, chorismate => phenylpyruvate => phenylalanine (M00024)
- Histidine biosynthesis, PRPP => histidine (M00026)
- Tyrosine biosynthesis, chorismate => arogenate => tyrosine (M00040)
- Glyoxylate cycle (M00012)
- Threonine biosynthesis, aspartate => homoserine => threonine (M00018)
- Heme biosynthesis, plants and bacteria, glutamate => heme (M00121)
- Leucine biosynthesis, 2-oxoisovalerate => 2-oxoisocaproate (M00432)
- Siroheme biosynthesis, glutamyl-tRNA => siroheme (M00846)
